# Carbon fixation pathways in prokaryotes - Vreelandella venusta Y2
KEGG pathway hhh00720
Organism: Vreelandella venusta Y2 (Prokaryotes > Bacteria > other Gammaproteobacteria > Vreelandella)
Derived from the reference map by orthology, which does not show that the pathway is active here.
Only part of this genome's gene assignments is listed here.
Class: Metabolism > Energy metabolism

Phosphate acetyltransferase-acetate kinase pathway, acetyl-CoA => acetate (module M00579, complete in this genome):
1) Acetyl-CoA <=> Acetyl phosphate. Acetyl-CoA + Orthophosphate <=> CoA + Acetyl phosphate (R00230, EC 2.3.1.8). Catalysed by phosphate acetyltransferase: CLM76_10800.
2) Acetyl phosphate <=> Acetate. ATP + Acetate <=> ADP + Acetyl phosphate (R00315, EC 2.7.2.1). Catalysed by acetate kinase: CLM76_10805.

Reductive citrate cycle (Arnon-Buchanan cycle) (module M00173, partly present):
1) Acetyl-CoA => Pyruvate. Reaction R01196 or R10866.
2) Pyruvate => Phosphoenolpyruvate. ATP + Pyruvate + H2O <=> AMP + Phosphoenolpyruvate + Orthophosphate (R00199, EC 2.7.9.2). Catalysed by pyruvate, water dikinase: CLM76_14460.
3) Phosphoenolpyruvate => Oxaloacetate. Orthophosphate + Oxaloacetate <=> H2O + Phosphoenolpyruvate + CO2 (R00345, EC 4.1.1.31). Catalysed by phosphoenolpyruvate carboxylase: CLM76_16440.
4) Oxaloacetate => (S)-Malate. (S)-Malate + NAD+ <=> Oxaloacetate + NADH + H+ (R00342, EC 1.1.1.37). Catalysed by malate dehydrogenase: CLM76_17925.
5) (S)-Malate <=> Fumarate. (S)-Malate <=> Fumarate + H2O (R01082, EC 4.2.1.2). Catalysed by fumarate hydratase, class I: CLM76_15430; fumarate hydratase, class II: aspA (CLM76_14325).
6) Fumarate <=> Succinate. Quinone + Succinate <=> Hydroquinone + Fumarate (R02164, EC 1.3.5.1). Catalysed by succinate dehydrogenase flavoprotein subunit: CLM76_11615; succinate dehydrogenase iron-sulfur subunit: sdhB (CLM76_11620); succinate dehydrogenase cytochrome b subunit: sdhC (CLM76_11605); succinate dehydrogenase membrane anchor subunit: sdhD (CLM76_11610); succinate dehydrogenase flavoprotein subunit: CLM76_07765; succinate dehydrogenase iron-sulfur subunit: CLM76_07770; succinate dehydrogenase subunit C: CLM76_07775; succinate dehydrogenase subunit D: CLM76_07780.
7) Succinate => Succinyl-CoA. ATP + Succinate + CoA <=> ADP + Orthophosphate + Succinyl-CoA (R00405, EC 6.2.1.5). Catalysed by succinyl-CoA synthetase alpha subunit: CLM76_11645; succinyl-CoA synthetase beta subunit: CLM76_11640.
8) Succinyl-CoA => 2-Oxoglutarate. Reaction R01197.
9) 2-Oxoglutarate => Isocitrate. Isocitrate + NADP+ <=> 2-Oxoglutarate + CO2 + NADPH + H+ (R00267, EC 1.1.1.42). Catalysed by isocitrate dehydrogenase: CLM76_11815.
10) Isocitrate => cis-Aconitate. Isocitrate <=> cis-Aconitate + H2O (R01900, EC 4.2.1.3). Catalysed by aconitate hydratase: acnA (CLM76_03125), CLM76_06780; aconitate hydratase 2 / 2-methylisocitrate dehydratase: acnB (CLM76_14480).
11) cis-Aconitate => Citrate. Citrate <=> cis-Aconitate + H2O (R01325, EC 4.2.1.3). Catalysed by aconitate hydratase: acnA, CLM76_06780; aconitate hydratase 2 / 2-methylisocitrate dehydratase: acnB.
12) Citrate => (3S)-Citryl-CoA. Reaction R01322.
13) (3S)-Citryl-CoA => Oxaloacetate + Acetyl-CoA. Reaction R00354.

Further reactions:
Acetyl-CoA => Malonyl-CoA. ATP + Acetyl-CoA + HCO3- <=> ADP + Orthophosphate + Malonyl-CoA (R00742, EC 6.4.1.2). Catalysed by acetyl-CoA carboxylase, biotin carboxylase subunit: accC (CLM76_15890); acetyl-CoA carboxylase carboxyl transferase subunit alpha: CLM76_08575; acetyl-CoA carboxylase carboxyl transferase subunit beta: CLM76_14215; acetyl-CoA carboxylase biotin carboxyl carrier protein: accB (CLM76_15885).
Acetoacetyl-CoA => Acetyl-CoA. 2 Acetyl-CoA <=> CoA + Acetoacetyl-CoA (R00238, EC 2.3.1.9). Catalysed by acetyl-CoA C-acetyltransferase: CLM76_03600, CLM76_12975, CLM76_13075.
10-Formyltetrahydrofolate => 5,10-Methenyltetrahydrofolate. 5,10-Methenyltetrahydrofolate + H2O <=> 10-Formyltetrahydrofolate + H+ (R01655, EC 3.5.4.9). Catalysed by methylenetetrahydrofolate dehydrogenase (NADP+) / methenyltetrahydrofolate cyclohydrolase: CLM76_15505.
5,10-Methenyltetrahydrofolate => 5,10-Methylenetetrahydrofolate. 5,10-Methylenetetrahydrofolate + NADP+ <=> 5,10-Methenyltetrahydrofolate + NADPH (R01220, EC 1.5.1.5). Catalysed by methylenetetrahydrofolate dehydrogenase (NADP+) / methenyltetrahydrofolate cyclohydrolase: CLM76_15505.
5,10-Methylenetetrahydrofolate => 5-Methyltetrahydrofolate. 5-Methyltetrahydrofolate + NAD+ <=> 5,10-Methylenetetrahydrofolate + NADH + H+ (R07168, EC 1.5.1.54). Catalysed by methylenetetrahydrofolate reductase (NADH): metF (CLM76_05070).
Acetate => Acetyl-CoA. ATP + Acetate + CoA <=> AMP + Diphosphate + Acetyl-CoA (R00235, EC 6.2.1.1). Catalysed by acetyl-CoA synthetase: acs (CLM76_02340), CLM76_12985.

Modules complete in this genome:
Phosphate acetyltransferase-acetate kinase pathway, acetyl-CoA => acetate (M00579)
